AGORA2 Escherichia coli KTE94: Glycerophospholipid metabolism (part 1 of 2)
Organism: Escherichia coli KTE94
204 reactions and 72 genes.

- 2-Acyl-1-(1-Alkenyl)-Sn-Glycero-3-Phosphate + H2O <-> 1-Alkenyl-2-acylglycerol + 2 H+ + phosphate in the cytosol. 2-Acyl-1-(1-alkenyl)-sn-glycero-3-phosphate hydrolase, encoded by WP_001350296.1.
- 1-Alkenyl-2-acylglycerol + CDPcholine <-> Choline plasmalogen + CMP + H+ in the cytosol. CDPcholine:1-alkenyl-2-acylglycerol cholinephosphotransferase, encoded by WP_001297350.1.
- 1-alkyl-sn-glycerol 3-phosphate(1-) + Acetyl-CoA + H+ <-> 2-Acetyl-1-alkyl-sn-glycero-3-phosphate + CoA in the cytosol. Acetyl-CoA:1-alkyl-sn-glycero-3-phosphate 2-O-acetyltransferase, encoded by WGW_RS14740 or WP_001682939.1.
- 14-methyl-hexa-decanoyl-ACP + CoA <-> acyl carrier protein + fa12coa,Anteiso-C17:0 CoA Anteisoheptadecanoyl-CoA in the cytosol. 14-methyl-hexa-decanoyl-ACP[acyl-carrier-protein] transferase (EC 2.3.1.180), encoded by WGW_RS17740.
- 2-methylbutanoyl-CoA(4-) + acyl carrier protein <-> 2-methylbutanoyl-ACP,2-methylbutyryl-ACP + CoA in the cytosol. 2-methylbutanoyl-CoA[acyl-carrier-protein] transferase (EC 2.3.1.180), encoded by WGW_RS17740.
- 12-methyl-tetra-decanoyl-ACP + CoA <-> acyl carrier protein + fa4coa,Anteiso-C15:0 CoA Anteisopentadecanoyl-CoA in the cytosol. 12-methyl-tetra-decanoyl-ACP[acyl-carrier-protein] transferase (EC 2.3.1.180), encoded by WGW_RS17740.
- acyl carrier protein + isobutyryl-CoA(4-) <-> 2-methylpropionyl-ACP,isobutyryl-ACP + CoA in the cytosol. 2-methylpropionyl-CoA[acyl-carrier-protein] transferase (EC 2.3.1.180), encoded by WGW_RS17740.
- 14-methyl-pentadecanoyl-ACP + CoA <-> acyl carrier protein + fa6coa,Iso-C16:0 CoA Isohexadecanoyl-CoA in the cytosol. 14-methyl-pentadecanoyl-ACP[acyl-carrier-protein] transferase (EC 2.3.1.180), encoded by WGW_RS17740.
- 15-methyl-hexa-decanoyl-ACP + CoA <-> acyl carrier protein + fa11coa, Iso-C17:0 CoA Isoheptadecanoyl-CoA in the cytosol. 15-methyl-hexa-decanoyl-ACP[acyl-carrier-protein] transferase (EC 2.3.1.180), encoded by WGW_RS17740.
- 13-methyl-tetra-decanoyl-ACP + CoA <-> acyl carrier protein + fa3coa,Iso-C15:0 CoA Isopentadecanoyl-CoA in the cytosol. 13-methyl-tetra-decanoyl-ACP[acyl-carrier-protein] transferase (EC 2.3.1.180), encoded by WGW_RS17740.
- 12-methyl-tridecanoyl-ACP + CoA <-> acyl carrier protein + fa1coa,Iso-C14:0 CoA Isotetradecanoyl-CoA in the cytosol. 12-methyl-tridecanoyl-ACP[acyl-carrier-protein] transferase (EC 2.3.1.180), encoded by WGW_RS17740.
- acyl carrier protein + Isovaleryl-CoA <-> 3-methylbutanoyl-ACP,isovaleryl-ACP + CoA in the cytosol. 3-methylbutanoyl-CoA[acyl-carrier-protein] transferase (EC 2.3.1.180), encoded by WGW_RS17740.
- CoA + Palmitoyl-ACP (n-C16:0ACP) <-> acyl carrier protein + Palmitoyl-CoA (n-C16:0CoA) in the cytosol. hexadecanoyl-ACP[acyl-carrier-protein] transferase (EC 2.3.1.180), encoded by WGW_RS17740.
- CoA + Octadecanoyl-ACP (n-C18:0ACP) <-> acyl carrier protein + Stearoyl-CoA (n-C18:0CoA) in the cytosol. stearyl-ACP[acyl-carrier-protein] transferase (EC 2.3.1.180), encoded by WGW_RS17740.
- CoA + Myristoyl-ACP (n-C14:0ACP) <-> acyl carrier protein + Tetradecanoyl-CoA (n-C14:0CoA) in the cytosol. tetradecanoyl-ACP[acyl-carrier-protein] transferase (EC 2.3.1.180), encoded by WGW_RS17740.
- 1-tetradecanoyl-sn-glycerol 3-phosphate + Tetradecanoyl-CoA (n-C14:0CoA) -> CoA + 1,2-ditetradecanoyl-sn-glycerol 3-phosphate in the cytosol. myristoyl-1-acylglycerol-3-phosphate O-acyltransferase (EC 2.3.1.51), encoded by WGW_RS07750 or WP_000965712.1 or WP_001443202.1.
- CTP + H+ + 1,2-ditetradecanoyl-sn-glycerol 3-phosphate -> CDP-1,2-ditetradecanoylglycerol + Diphosphate in the cytosol. CDP-diacylglycerol synthetase (n-C14:0) (EC 2.7.7.41), encoded by WP_000922440.1 or WGW_RS22265.
- CDP-1,2-ditetradecanoylglycerol + H2O -> CMP + 2 H+ + 1,2-ditetradecanoyl-sn-glycerol 3-phosphate in the cytosol. CDP-Diacylglycerol pyrophostatase (n-C14:0) (EC 3.6.1.26), encoded by WP_001298413.1 or WGW_RS03085.
- CDP-1,2-ditetradecanoylglycerol + Glycerol 3-phosphate -> CMP + H+ + Phosphatidylglycerophosphate (ditetradecanoyl, n-C14:0) in the cytosol. Phosphatidylglycerol synthase (n-C14:0) (EC 2.7.8.5), encoded by WP_001160187.1 or WGW_RS13975.
- H2O + Phosphatidylglycerophosphate (ditetradecanoyl, n-C14:0) -> Phosphatidylglycerol (ditetradecanoyl, n-C14:0) + phosphate in the cytosol. phosphatidylglycerol phosphate phosphatase (n-C14:0) (EC 3.1.3.27), encoded by (WGW_RS21105 or WP_001682645.1) or (WP_001256554.1 or WGW_RS16635).
- 2 Phosphatidylglycerol (ditetradecanoyl, n-C14:0) <-> cardiolipin (tetratetradecanoyl, n-C14:0) + Glycerol in the cytosol. myristoyl-cardiolipin synthase (EC 2.7.8.-), encoded by WGW_RS16785 or WGW_RS19400.
- 2 Phosphatidylglycerol (dihexadecanoyl, n-C16:0) <-> cardiolipin (tetrahexadecanoyl, n-C16:0) + Glycerol in the cytosol. palmitoyl-cardiolipin synthase (EC 2.7.8.-), encoded by WGW_RS19400 or WGW_RS16785.
- 2 Phosphatidylglycerol (dioctadecanoyl, n-C18:0) <-> cardiolipin (tetraoctadecanoyl, n-C18:0) + Glycerol in the cytosol. stearoyl-cardiolipin synthase (EC 2.7.8.-), encoded by WGW_RS19400 or WGW_RS16785.
- 2 Phosphatidylglycerol (12-methyl-tetradecanoyl, anteiso-C15) <-> cardiolipin (12-methyl-tetradecanoyl, anteiso-C15) + Glycerol in the cytosol. anteisopentadecanoyl-cardiolipin synthase (EC 2.7.8.-), encoded by WGW_RS19400 or WGW_RS16785.
- 2 Phosphatidylglycerol (14-methyl-hexadecanoyl, anteiso-C17) <-> cardiolipin (14-methyl-hexadecanoyl, anteiso-C17) + Glycerol in the cytosol. anteisoheptadecanoyl-cardiolipin synthase (EC 2.7.8.-), encoded by WGW_RS19400 or WGW_RS16785.
- 2 Phosphatidylglycerol (12-methyltridecanoyl, iso-C14) <-> cardiolipin (12-methyl-tridecanoyl, iso-C14) + Glycerol in the cytosol. isotetradecanoyl-cardiolipin synthase (EC 2.7.8.-), encoded by WGW_RS16785 or WGW_RS19400.
- 2 Phosphatidylglycerol (13-methyltetradecanoyl, iso-C15) <-> cardiolipin (13-methyl-tetradecanoyl, iso-C15) + Glycerol in the cytosol. isopentadecanoyl-cardiolipin synthase (EC 2.7.8.-), encoded by WGW_RS19400 or WGW_RS16785.
- 2 Phosphatidylglycerol (14-methylpentadecanoyl, iso-C16) <-> cardiolipin (14-methyl-pentadecanoyl, iso-C16) + Glycerol in the cytosol. isohexadecanoyl-cardiolipin synthase (EC 2.7.8.-), encoded by WGW_RS19400 or WGW_RS16785.
- 2 Phosphatidylglycerol (15-methyl-hexadecanoyl, iso-C17) <-> cardiolipin (15-methyl-hexadecanoyl, iso-C17) + Glycerol in the cytosol. isoheptadecanoyl-cardiolipin synthase (EC 2.7.8.-), encoded by WGW_RS16785 or WGW_RS19400.
- Glycerol + NAD+ -> glycerone + H+ + NADH in the cytosol. Glycerol dehydrogenase (EC 1.1.1.6), encoded by (WGW_RS20195 or WP_000374009.1 or WGW_RS23575 or WGW_RS02925 or WP_000357816.1) or (WP_000357816.1 or WGW_RS02925 or WGW_RS23575 or WP_000374009.1 or WGW_RS20195).
- ATP + Glycerol -> ADP + Glycerol 3-phosphate + H+ in the cytosol. Glycerol Kinase (EC 2.7.1.30), encoded by WGW_RS03045 or WP_000136788.1.
- Dodecanoyl-ACP (n-C12:0ACP) + Glycerol 3-phosphate -> 1-acyl-sn-glycerol 3-phosphate(2-) + acyl carrier protein in the cytosol. glycerol-3-phosphate acyltransferase (C12:0) (EC 2.3.1.15), encoded by (WGW_RS02430 or WP_001272796.1) or (WGW_RS17750 and WGW_RS07505).
- 1-acyl-sn-glycerol 3-phosphate(2-) + Dodecanoyl-ACP (n-C12:0ACP) -> acyl carrier protein + 1,2-didodecanoyl-sn-glycerol 3-phosphate in the cytosol. 1-tetradecanoyl-sn-glycerol 3-phosphate O-acyltransferase (n-C12:0) (EC 2.3.1.51), encoded by WGW_RS07750 or WP_001443202.1 or WP_000965712.1.
- CTP + H+ + 1,2-didodecanoyl-sn-glycerol 3-phosphate -> CDP-1,2-didodecanoylglycerol + Diphosphate in the cytosol. CDP-diacylglycerol synthetase (n-C12:0) (EC 2.7.7.41), encoded by WGW_RS22265 or WP_000922440.1.
- CDP-1,2-didodecanoylglycerol + H2O -> CMP + 2 H+ + 1,2-didodecanoyl-sn-glycerol 3-phosphate in the cytosol. CDP-Diacylglycerol pyrophostatase (n-C12:0) (EC 3.6.1.26), encoded by WGW_RS03085 or WP_001298413.1.
- CDP-1,2-didodecanoylglycerol + Glycerol 3-phosphate -> CMP + H+ + Phosphatidylglycerophosphate (didodecanoyl, n-C12:0) in the cytosol. Phosphatidylglycerol synthase (n-C12:0) (EC 2.7.8.5), encoded by WGW_RS13975 or WP_001160187.1.
- H2O + Phosphatidylglycerophosphate (didodecanoyl, n-C12:0) -> Phosphatidylglycerol (didodecanoyl, n-C12:0) + phosphate in the cytosol. phosphatidylglycerol phosphate phosphatase (n-C14:0) (EC 3.1.3.27), encoded by (WP_001682645.1 or WGW_RS21105) or (WGW_RS16635 or WP_001256554.1).
- CDP-1,2-didodecanoylglycerol + L-serine -> CMP + H+ + phosphatidylserine (didodecanoyl, n-C12:0) in the cytosol. Phosphatidylserine syntase (n-C12:0) (EC 2.7.8.8), encoded by WGW_RS10000.
- H+ + phosphatidylserine (didodecanoyl, n-C12:0) -> CO2 + phosphatidylethanolamine (didodecanoyl, n-C12:0) in the cytosol. Phosphatidylserine decarboxylase (n-C12:0) (EC 4.1.1.65), encoded by WGW_RS01740.
- 1-acyl-sn-glycerol 3-phosphate(2-) + H2O -> laurate + Glycerol 3-phosphate + H+ in the cytosol. Lysophospholipase L1 (2-acylglycerophosphotidate, n-C12:0) (EC 3.1.1.5), encoded by WP_000487668.1 or WGW_RS03620.
- Glycerol 3-phosphate + Myristoyl-ACP (n-C14:0ACP) -> 1-tetradecanoyl-sn-glycerol 3-phosphate + acyl carrier protein in the cytosol. glycerol-3-phosphate acyltransferase (C14:0) (EC 2.3.1.15), encoded by (WGW_RS02430 or WP_001272796.1) or (WGW_RS17750 and WGW_RS07505).
- 1-tetradecanoyl-sn-glycerol 3-phosphate + Myristoyl-ACP (n-C14:0ACP) -> acyl carrier protein + 1,2-ditetradecanoyl-sn-glycerol 3-phosphate in the cytosol. 1-tetradecanoyl-sn-glycerol 3-phosphate O-acyltransferase (n-C14:0) (EC 2.3.1.51), encoded by WGW_RS07750 or WP_000965712.1 or WP_001443202.1.
- 1-tetradecanoyl-sn-glycerol 3-phosphate + H2O -> Glycerol 3-phosphate + H+ + tetradecanoate (n-C14:0) in the cytosol. Lysophospholipase L1 (2-acylglycerophosphotidate, n-C14:0) (EC 3.1.1.5), encoded by WP_000487668.1 or WGW_RS03620.
- Glycerol 3-phosphate + cis-tetradec-7-enoyl-[acyl-carrier protein] (n-C14:1) -> 1-tetradec-7-enoyl-sn-glycerol 3-phosphate + acyl carrier protein in the cytosol. glycerol-3-phosphate acyltransferase (C14:1) (EC 2.3.1.15), encoded by (WP_001272796.1 or WGW_RS02430) or (WGW_RS17750 and WGW_RS07505).
- 1-tetradec-7-enoyl-sn-glycerol 3-phosphate + cis-tetradec-7-enoyl-[acyl-carrier protein] (n-C14:1) -> acyl carrier protein + 1,2-ditetradec-7-enoyl-sn-glycerol 3-phosphate in the cytosol. 1-tetradec-7-enoyl-sn-glycerol 3-phosphate O-acyltransferase (n-C14:1) (EC 2.3.1.51), encoded by WP_001443202.1 or WP_000965712.1 or WGW_RS07750.
- CTP + H+ + 1,2-ditetradec-7-enoyl-sn-glycerol 3-phosphate -> CDP-1,2-ditetradec-7-enoylglycerol + Diphosphate in the cytosol. CDP-diacylglycerol synthetase (n-C14:1) (EC 2.7.7.41), encoded by WGW_RS22265 or WP_000922440.1.
- CDP-1,2-ditetradec-7-enoylglycerol + H2O -> CMP + 2 H+ + 1,2-ditetradec-7-enoyl-sn-glycerol 3-phosphate in the cytosol. CDP-Diacylglycerol pyrophostatase (n-C14:1) (EC 3.6.1.26), encoded by WGW_RS03085 or WP_001298413.1.
- CDP-1,2-ditetradec-7-enoylglycerol + Glycerol 3-phosphate -> CMP + H+ + Phosphatidylglycerophosphate (ditetradec-7-enoyl, n-C14:1) in the cytosol. Phosphatidylglycerol synthase (n-C14:1) (EC 2.7.8.5), encoded by WGW_RS13975 or WP_001160187.1.
- H2O + Phosphatidylglycerophosphate (ditetradec-7-enoyl, n-C14:1) -> Phosphatidylglycerol (ditetradec-7-enoyl, n-C14:1) + phosphate in the cytosol. phosphatidylglycerol phosphate phosphatase (n-C14:1) (EC 3.1.3.27), encoded by (WGW_RS21105 or WP_001682645.1) or (WGW_RS16635 or WP_001256554.1).
- CDP-1,2-ditetradec-7-enoylglycerol + L-serine -> CMP + H+ + phosphatidylserine (ditetradec-7-enoyl, n-C14:1) in the cytosol. Phosphatidylserine syntase (n-C14:1) (EC 2.7.8.8), encoded by WGW_RS10000.
- H+ + phosphatidylserine (ditetradec-7-enoyl, n-C14:1) -> CO2 + phosphatidylethanolamine (ditetradec-7-enoyl, n-C14:1) in the cytosol. Phosphatidylserine decarboxylase (n-C14:1) (EC 4.1.1.65), encoded by WGW_RS01740.
- 1-tetradec-7-enoyl-sn-glycerol 3-phosphate + H2O -> Glycerol 3-phosphate + H+ + tetradecenoate (n-C14:1) in the cytosol. Lysophospholipase L1 (2-acylglycerophosphotidate, n-C14:1) (EC 3.1.1.5), encoded by WP_000487668.1 or WGW_RS03620.
- Glycerol 3-phosphate + Palmitoyl-ACP (n-C16:0ACP) -> 1-hexadecanoyl-sn-glycerol 3-phosphate + acyl carrier protein in the cytosol. glycerol-3-phosphate acyltransferase (C16:0) (EC 2.3.1.15), encoded by (WGW_RS02430 or WP_001272796.1) or (WGW_RS07505 and WGW_RS17750).
- 1-hexadecanoyl-sn-glycerol 3-phosphate + Palmitoyl-CoA (n-C16:0CoA) -> CoA + 1,2-dihexadecanoyl-sn-glycerol 3-phosphate in the cytosol. palmitoyl-1-acylglycerol-3-phosphate O-acyltransferase (EC 2.3.1.51), encoded by WGW_RS07750 or WP_001443202.1 or WP_000965712.1.
- CTP + H+ + 1,2-dihexadecanoyl-sn-glycerol 3-phosphate -> CDP-1,2-dihexadecanoylglycerol + Diphosphate in the cytosol. CDP-diacylglycerol synthetase (n-C16:0) (EC 2.7.7.41), encoded by WGW_RS22265 or WP_000922440.1.
- CDP-1,2-dihexadecanoylglycerol + H2O -> CMP + 2 H+ + 1,2-dihexadecanoyl-sn-glycerol 3-phosphate in the cytosol. CDP-Diacylglycerol pyrophostatase (n-C16:0) (EC 3.6.1.26), encoded by WGW_RS03085 or WP_001298413.1.
- CDP-1,2-dihexadecanoylglycerol + Glycerol 3-phosphate -> CMP + H+ + Phosphatidylglycerophosphate (dihexadecanoyl, n-C16:0) in the cytosol. Phosphatidylglycerol synthase (n-C16:0) (EC 2.7.8.5), encoded by WGW_RS13975 or WP_001160187.1.
- H2O + Phosphatidylglycerophosphate (dihexadecanoyl, n-C16:0) -> Phosphatidylglycerol (dihexadecanoyl, n-C16:0) + phosphate in the cytosol. phosphatidylglycerol phosphate phosphatase (n-C16:0) (EC 3.1.3.27), encoded by (WP_001682645.1 or WGW_RS21105) or (WP_001256554.1 or WGW_RS16635).
- CDP-1,2-dihexadecanoylglycerol + L-serine -> CMP + H+ + phosphatidylserine (dihexadecanoyl, n-C16:0) in the cytosol. Phosphatidylserine syntase (n-C16:0) (EC 2.7.8.8), encoded by WGW_RS10000.
- H+ + phosphatidylserine (dihexadecanoyl, n-C16:0) -> CO2 + phosphatidylethanolamine (dihexadecanoyl, n-C16:0) in the cytosol. Phosphatidylserine decarboxylase (n-C16:0) (EC 4.1.1.65), encoded by WGW_RS01740.
- 1-hexadecanoyl-sn-glycerol 3-phosphate + Palmitoyl-ACP (n-C16:0ACP) -> acyl carrier protein + 1,2-dihexadecanoyl-sn-glycerol 3-phosphate in the cytosol. 1-hexadecanoyl-sn-glycerol 3-phosphate O-acyltransferase (n-C16:0) (EC 2.3.1.51), encoded by WGW_RS07750 or WP_000965712.1 or WP_001443202.1.
- 1-hexadecanoyl-sn-glycerol 3-phosphate + H2O -> Glycerol 3-phosphate + H+ + Hexadecanoate (n-C16:0) in the cytosol. Lysophospholipase L1 (2-acylglycerophosphotidate, n-C16:0) (EC 3.1.1.5), encoded by WP_000487668.1 or WGW_RS03620.
- Glycerol 3-phosphate + cis-hexadec-9-enoyl-[acyl-carrier protein] (n-C16:1) -> 1-hexadec-9-enoyl-sn-glycerol 3-phosphate + acyl carrier protein in the cytosol. glycerol-3-phosphate acyltransferase (C16:1) (EC 2.3.1.15), encoded by (WGW_RS02430 or WP_001272796.1) or (WGW_RS07505 and WGW_RS17750).
- 1-hexadec-9-enoyl-sn-glycerol 3-phosphate + cis-hexadec-9-enoyl-[acyl-carrier protein] (n-C16:1) -> acyl carrier protein + 1,2-dihexadec-9-enoyl-sn-glycerol 3-phosphate in the cytosol. 1-hexadec-7-enoyl-sn-glycerol 3-phosphate O-acyltransferase (n-C16:1) (EC 2.3.1.51), encoded by WGW_RS07750 or WP_000965712.1 or WP_001443202.1.
- CTP + H+ + 1,2-dihexadec-9-enoyl-sn-glycerol 3-phosphate -> CDP-1,2-dihexadec-9-enoylglycerol + Diphosphate in the cytosol. CDP-diacylglycerol synthetase (n-C16:1) (EC 2.7.7.41), encoded by WGW_RS22265 or WP_000922440.1.
- CDP-1,2-dihexadec-9-enoylglycerol + H2O -> CMP + 2 H+ + 1,2-dihexadec-9-enoyl-sn-glycerol 3-phosphate in the cytosol. CDP-Diacylglycerol pyrophostatase (n-C16:1) (EC 3.6.1.26), encoded by WGW_RS03085 or WP_001298413.1.
- CDP-1,2-dihexadec-9-enoylglycerol + Glycerol 3-phosphate -> CMP + H+ + Phosphatidylglycerophosphate (dihexadec-9-enoyl, n-C16:1) in the cytosol. Phosphatidylglycerol synthase (n-C16:1) (EC 2.7.8.5), encoded by WGW_RS13975 or WP_001160187.1.
- H2O + Phosphatidylglycerophosphate (dihexadec-9-enoyl, n-C16:1) -> Phosphatidylglycerol (dihexadec-9-enoyl, n-C16:1) + phosphate in the cytosol. phosphatidylglycerol phosphate phosphatase (n-C16:1) (EC 3.1.3.27), encoded by (WGW_RS21105 or WP_001682645.1) or (WGW_RS16635 or WP_001256554.1).
- CDP-1,2-dihexadec-9-enoylglycerol + L-serine -> CMP + H+ + phosphatidylserine (dihexadec-9-enoyl, n-C16:1) in the cytosol. Phosphatidylserine syntase (n-C16:1) (EC 2.7.8.8), encoded by WGW_RS10000.
- H+ + phosphatidylserine (dihexadec-9-enoyl, n-C16:1) -> CO2 + phosphatidylethanolamine (dihexadec-9enoyl, n-C16:1) in the cytosol. Phosphatidylserine decarboxylase (n-C16:1) (EC 4.1.1.65), encoded by WGW_RS01740.
- 1-hexadec-9-enoyl-sn-glycerol 3-phosphate + H2O -> Glycerol 3-phosphate + H+ + Hexadecenoate (n-C16:1) in the cytosol. Lysophospholipase L1 (2-acylglycerophosphotidate, n-C16:1) (EC 3.1.1.5), encoded by WP_000487668.1 or WGW_RS03620.
- Glycerol 3-phosphate + Octadecanoyl-ACP (n-C18:0ACP) -> 1-octadecanoyl-sn-glycerol 3-phosphate + acyl carrier protein in the cytosol. glycerol-3-phosphate acyltransferase (C18:0) (EC 2.3.1.15), encoded by (WP_001272796.1 or WGW_RS02430) or (WGW_RS07505 and WGW_RS17750).
- 1-octadecanoyl-sn-glycerol 3-phosphate + Stearoyl-CoA (n-C18:0CoA) -> CoA + 1,2-dioctadecanoyl-sn-glycerol 3-phosphate in the cytosol. stearoyl-1-acylglycerol-3-phosphate O-acyltransferase (EC 2.3.1.51), encoded by WP_001443202.1 or WP_000965712.1 or WGW_RS07750.
- CTP + H+ + 1,2-dioctadecanoyl-sn-glycerol 3-phosphate -> CDP-1,2-dioctadecanoylglycerol + Diphosphate in the cytosol. CDP-diacylglycerol synthetase (n-C18:0) (EC 2.7.7.41), encoded by WGW_RS22265 or WP_000922440.1.
- CDP-1,2-dioctadecanoylglycerol + H2O -> CMP + 2 H+ + 1,2-dioctadecanoyl-sn-glycerol 3-phosphate in the cytosol. CDP-Diacylglycerol pyrophostatase (n-C18:0) (EC 3.6.1.26), encoded by WP_001298413.1 or WGW_RS03085.
- CDP-1,2-dioctadecanoylglycerol + Glycerol 3-phosphate -> CMP + H+ + Phosphatidylglycerophosphate (dioctadecanoyl, n-C18:0) in the cytosol. Phosphatidylglycerol synthase (n-C18:0) (EC 2.7.8.5), encoded by WGW_RS13975 or WP_001160187.1.
- H2O + Phosphatidylglycerophosphate (dioctadecanoyl, n-C18:0) -> Phosphatidylglycerol (dioctadecanoyl, n-C18:0) + phosphate in the cytosol. phosphatidylglycerol phosphate phosphatase (n-C18:0) (EC 3.1.3.27), encoded by (WP_001682645.1 or WGW_RS21105) or (WGW_RS16635 or WP_001256554.1).
- CDP-1,2-dioctadecanoylglycerol + L-serine -> CMP + H+ + phosphatidylserine (dioctadecanoyl, n-C18:0) in the cytosol. Phosphatidylserine syntase (n-C18:0) (EC 2.7.8.8), encoded by WGW_RS10000.
- H+ + phosphatidylserine (dioctadecanoyl, n-C18:0) -> CO2 + phosphatidylethanolamine (dioctadecanoyl, n-C18:0) in the cytosol. Phosphatidylserine decarboxylase (n-C18:0) (EC 4.1.1.65), encoded by WGW_RS01740.
- 1-octadecanoyl-sn-glycerol 3-phosphate + Octadecanoyl-ACP (n-C18:0ACP) -> acyl carrier protein + 1,2-dioctadecanoyl-sn-glycerol 3-phosphate in the cytosol. 1-octadecanoyl-sn-glycerol 3-phosphate O-acyltransferase (n-C18:0) (EC 2.3.1.51), encoded by WP_001443202.1 or WP_000965712.1 or WGW_RS07750.
- 1-octadecanoyl-sn-glycerol 3-phosphate + H2O -> Glycerol 3-phosphate + H+ + octadecanoate (n-C18:0) in the cytosol. Lysophospholipase L1 (2-acylglycerophosphotidate, n-C18:0) (EC 3.1.1.5), encoded by WP_000487668.1 or WGW_RS03620.
- Glycerol 3-phosphate + cis-octadec-11-enoyl-[acyl-carrier protein] (n-C18:1) -> 1-octadec-11-enoyl-sn-glycerol 3-phosphate + acyl carrier protein in the cytosol. glycerol-3-phosphate acyltransferase (C18:1) (EC 2.3.1.15), encoded by (WGW_RS02430 or WP_001272796.1) or (WGW_RS07505 and WGW_RS17750).
- 1-octadec-11-enoyl-sn-glycerol 3-phosphate + cis-octadec-11-enoyl-[acyl-carrier protein] (n-C18:1) -> acyl carrier protein + 1,2-dioctadec-11-enoyl-sn-glycerol 3-phosphate in the cytosol. 1-octadec-7-enoyl-sn-glycerol 3-phosphate O-acyltransferase (n-C18:1) (EC 2.3.1.51), encoded by WP_001443202.1 or WP_000965712.1 or WGW_RS07750.
- CTP + H+ + 1,2-dioctadec-11-enoyl-sn-glycerol 3-phosphate -> CDP-1,2-dioctadec-11-enoylglycerol + Diphosphate in the cytosol. CDP-diacylglycerol synthetase (n-C18:1) (EC 2.7.7.41), encoded by WGW_RS22265 or WP_000922440.1.
- CDP-1,2-dioctadec-11-enoylglycerol + H2O -> CMP + 2 H+ + 1,2-dioctadec-11-enoyl-sn-glycerol 3-phosphate in the cytosol. CDP-Diacylglycerol pyrophostatase (n-C18:1) (EC 3.6.1.26), encoded by WGW_RS03085 or WP_001298413.1.
- CDP-1,2-dioctadec-11-enoylglycerol + Glycerol 3-phosphate -> CMP + H+ + Phosphatidylglycerophosphate (dioctadec-11-enoyl, n-C18:1) in the cytosol. Phosphatidylglycerol synthase (n-C18:1) (EC 2.7.8.5), encoded by WGW_RS13975 or WP_001160187.1.
- H2O + Phosphatidylglycerophosphate (dioctadec-11-enoyl, n-C18:1) -> Phosphatidylglycerol (dioctadec-11-enoyl, n-C18:1) + phosphate in the cytosol. phosphatidylglycerol phosphate phosphatase (n-C18:1) (EC 3.1.3.27), encoded by (WP_001682645.1 or WGW_RS21105) or (WP_001256554.1 or WGW_RS16635).
- CDP-1,2-dioctadec-11-enoylglycerol + L-serine -> CMP + H+ + phosphatidylserine (dioctadec-11-enoyl, n-C18:1) in the cytosol. Phosphatidylserine syntase (n-C18:1) (EC 2.7.8.8), encoded by WGW_RS10000.
- H+ + phosphatidylserine (dioctadec-11-enoyl, n-C18:1) -> CO2 + phosphatidylethanolamine (dioctadec-11-enoyl, n-C18:1) in the cytosol. Phosphatidylserine decarboxylase (n-C18:1) (EC 4.1.1.65), encoded by WGW_RS01740.
- 1-octadec-11-enoyl-sn-glycerol 3-phosphate + H2O -> Glycerol 3-phosphate + H+ + octadecenoate (n-C18:1) in the cytosol. Lysophospholipase L1 (2-acylglycerophosphotidate, n-C18:1) (EC 3.1.1.5), encoded by WGW_RS03620 or WP_000487668.1.
- fa4coa,Anteiso-C15:0 CoA Anteisopentadecanoyl-CoA + Glycerol 3-phosphate + H+ -> 1-anteisopentadecanoyl-sn-glycerol 3-phosphate (12-methyl-tetradecanoyl, anteiso-C15) + CoA in the cytosol. anteisopentadecanoyl-glycerol-3-phosphate O-acyltransferase (EC 2.3.1.15), encoded by (WGW_RS02430 or WP_001272796.1) or (WGW_RS17750 and WGW_RS07505).
- 1-anteisopentadecanoyl-sn-glycerol 3-phosphate (12-methyl-tetradecanoyl, anteiso-C15) + fa4coa,Anteiso-C15:0 CoA Anteisopentadecanoyl-CoA -> CoA + H+ + 1,2-dianteisopentadecanoyl-sn-glycerol 3-phosphate (12-methyl-tetradecanoyl, anteiso-C15) in the cytosol. anteisopentadecanoyl-1-acylglycerol-3-phosphate O-acyltransferase (EC 2.3.1.51), encoded by WP_001443202.1 or WP_000965712.1 or WGW_RS07750.
- CTP + H+ + 1,2-dianteisopentadecanoyl-sn-glycerol 3-phosphate (12-methyl-tetradecanoyl, anteiso-C15) -> CDP-1,2-dianteisopentadecanoylglycerol (12-methyl-tetradecanoyl, anteiso-C15) + Diphosphate in the cytosol. anteisopentadecanoyl-phosphatidate cytidylyltransferase (EC 2.7.7.41), encoded by WGW_RS22265 or WP_000922440.1.
- CDP-1,2-dianteisopentadecanoylglycerol (12-methyl-tetradecanoyl, anteiso-C15) + Glycerol 3-phosphate -> CMP + H+ + Phosphatidylglycerophosphate (12-methyl-tetradecanoyl, anteiso-C15) in the cytosol. anteisopentadecanoyl-CDPdiacylglycerolsn-glycerol-3-phosphate 3-phosphatidyltransferase (EC 2.7.8.5), encoded by WGW_RS13975 or WP_001160187.1.
- H2O + Phosphatidylglycerophosphate (12-methyl-tetradecanoyl, anteiso-C15) -> Phosphatidylglycerol (12-methyl-tetradecanoyl, anteiso-C15) + phosphate in the cytosol. anteisopentadecanoyl-Phosphatidylglycerophosphate phosphohydrolase (EC 3.1.3.27), encoded by (WGW_RS21105 or WP_001682645.1) or (WP_001256554.1 or WGW_RS16635).
- CDP-1,2-dianteisopentadecanoylglycerol (12-methyl-tetradecanoyl, anteiso-C15) + L-serine -> CMP + H+ + Phosphatidylserine (12-methyl-tetradecanoyl, anteiso-C15) in the cytosol. anteisopentadecanoyl-CDPdiacylglycerol-serine O-phosphatidyltransferase (EC 2.7.8.8), encoded by WGW_RS10000.
- H+ + Phosphatidylserine (12-methyl-tetradecanoyl, anteiso-C15) -> CO2 + Phosphatidylethanolamine (12-methyl-tetradecanoyl, anteiso-C15) in the cytosol. anteisopentadecanoyl-phosphatidylserine decarboxylase (EC 4.1.1.65), encoded by WGW_RS01740.
- fa12coa,Anteiso-C17:0 CoA Anteisoheptadecanoyl-CoA + Glycerol 3-phosphate -> 1-anteisoheptadecanoyl-sn-glycerol 3-phosphate (14-methyl-hexadecanoyl, anteiso-C17) + CoA in the cytosol. anteisoheptadecanoyl-glycerol-3-phosphate O-acyltransferase (EC 2.3.1.15), encoded by (WGW_RS02430 or WP_001272796.1) or (WGW_RS07505 and WGW_RS17750).
- 1-anteisoheptadecanoyl-sn-glycerol 3-phosphate (14-methyl-hexadecanoyl, anteiso-C17) + fa12coa,Anteiso-C17:0 CoA Anteisoheptadecanoyl-CoA -> CoA + 1,2-dianteisoheptadecanoyl-sn-glycerol 3-phosphate (14-methyl-hexadecanoyl, anteiso-C17) in the cytosol. anteisoheptadecanoyl-1-acylglycerol-3-phosphate O-acyltransferase (EC 2.3.1.51), encoded by WGW_RS07750 or WP_001443202.1 or WP_000965712.1.
- CTP + H+ + 1,2-dianteisoheptadecanoyl-sn-glycerol 3-phosphate (14-methyl-hexadecanoyl, anteiso-C17) -> CDP-1,2-dianteisoheptadecanoylglycerol (14-methyl-hexadecanoyl, anteiso-C17) + Diphosphate in the cytosol. anteisoheptadecanoyl-phosphatidate cytidylyltransferase (EC 2.7.7.41), encoded by WP_000922440.1 or WGW_RS22265.
- CDP-1,2-dianteisoheptadecanoylglycerol (14-methyl-hexadecanoyl, anteiso-C17) + Glycerol 3-phosphate -> CMP + H+ + Phosphatidylglycerophosphate (14-methyl-hexadecanoyl, anteiso-C17) in the cytosol. anteisoheptadecanoyl-CDPdiacylglycerolsn-glycerol-3-phosphate 3-phosphatidyltransferase (EC 2.7.8.5), encoded by WP_001160187.1 or WGW_RS13975.
- H2O + Phosphatidylglycerophosphate (14-methyl-hexadecanoyl, anteiso-C17) -> Phosphatidylglycerol (14-methyl-hexadecanoyl, anteiso-C17) + phosphate in the cytosol. anteisoheptadecanoyl-Phosphatidylglycerophosphate phosphohydrolase (EC 3.1.3.27), encoded by (WP_001682645.1 or WGW_RS21105) or (WP_001256554.1 or WGW_RS16635).
- CDP-1,2-dianteisoheptadecanoylglycerol (14-methyl-hexadecanoyl, anteiso-C17) + L-serine -> CMP + H+ + Phosphatidylserine (14-methyl-hexadecanoyl, anteiso-C17) in the cytosol. anteisoheptadecanoyl-CDPdiacylglycerol-serine O-phosphatidyltransferase (EC 2.7.8.8), encoded by WGW_RS10000.